Alcanivorax-pacificus (paromita98/RECONSTRUCTION-OF-GENOME-SCALE-METABOLIC-MODEL): L-threonine degradation V
Organism: Isoalcanivorax pacificus
5 reactions and 2 genes.

reaction | equation | compartment | EC | gene rule | PMID
L-serine ammonia-lyase | L-Serine -> NH3 + Pyruvate | cytosol | 4.3.1.19, 4.2.1.16 | - | -
L-threonine ammonia-lyase (2-oxobutanoate-forming) | L-Threonine -> NH3 + 2-Oxobutyrate | cytosol | 4.3.1.19, 4.2.1.16 | NZ_CP004387_1_192970_194520 | -
3-methyl-2-oxobutanoate:NAD+ oxidoreductase (CoA-mehtylpropanoylating) | NAD + CoA + 3-Methyl-2-oxobutanoate -> CO2 + NADH + Isobutyryl-CoA | cytosol | 1.2.1.25 | NZ_CP004387_1_1786635_1787879 | -
4-methyl-2-oxopentanoate:NAD+ oxidoreductase (CoA-mehtylpropanoylating) | NAD + CoA + 4MOP -> CO2 + NADH + Isovaleryl-CoA | cytosol | 1.2.1.25 | NZ_CP004387_1_1786635_1787879 | -
(S)-3-methyl-2-oxopentanoate:NAD+ 2-oxidoreductase (CoA-methylbutanoylating) | NAD + CoA + 3MOP -> CO2 + NADH + 2-Methylbutyryl-CoA | cytosol | 1.2.1.25 | NZ_CP004387_1_1786635_1787879 | -

Genes: NZ_CP004387_1_192970_194520, NZ_CP004387_1_1786635_1787879